A KEGG organism pathway
Organism: Pseudonocardia sp. HH130629-09 (Prokaryotes > Bacteria > Actinomycetota > Pseudonocardia) (part 3 of 3)
The steps and any description are KEGG's general ones. This genome's genes are matched to them by orthology.

Further reactions
ADP <=> ATP. ATP + NDP <=> ADP + Nucleoside triphosphate (R00331, EC 2.7.4.6). Catalysed by nucleoside-diphosphate kinase: XF36_17165.
L-Ornithine <=> L-Glutamate 5-semialdehyde. L-Ornithine + 2-Oxoglutarate <=> L-Glutamate 5-semialdehyde + L-Glutamate (R00667, EC 2.6.1.13). Catalysed by ornithine--oxo-acid transaminase: rocD (XF36_00385).
L-Glutamate 5-semialdehyde <=> L-Glutamyl 5-phosphate. L-Glutamate 5-semialdehyde + Orthophosphate + NADP+ <=> L-Glutamyl 5-phosphate + NADPH + H+ (R03313, EC 1.2.1.41). Catalysed by glutamate-5-semialdehyde dehydrogenase: XF36_19865.
N-Acetyl-L-glutamate 5-semialdehyde <=> N-Acetyl-L-glutamate 5-phosphate. N-Acetyl-L-glutamate 5-semialdehyde + Orthophosphate + NADP+ <=> N-Acetyl-L-glutamate 5-phosphate + NADPH + H+ (R03443, EC 1.2.1.38). Catalysed by N-acetyl-gamma-glutamyl-phosphate reductase: XF36_14125.
L-Ornithine <=> Putrescine. L-Ornithine <=> Putrescine + CO2 (R00670, EC 4.1.1.17). Catalysed by ornithine decarboxylase: XF36_10190.
S-Adenosylmethioninamine + Putrescine <=> Spermidine. S-Adenosylmethioninamine + Putrescine <=> 5'-Methylthioadenosine + Spermidine (R01920, EC 2.5.1.16). Catalysed by spermidine synthase: XF36_10195.
sn-Glycerol 3-phosphate <=> Glycerone phosphate. sn-Glycerol 3-phosphate + NAD+ <=> Glycerone phosphate + NADH + H+ (R00842, EC 1.1.1.94). Catalysed by glycerol-3-phosphate dehydrogenase (NAD(P)+): XF36_18710.
sn-Glycerol 3-phosphate <=> Glycerone phosphate. sn-Glycerol 3-phosphate + NADP+ <=> Glycerone phosphate + NADPH + H+ (R00844, EC 1.1.1.94). Catalysed by glycerol-3-phosphate dehydrogenase (NAD(P)+): XF36_18710.
sn-Glycerol 3-phosphate <=> Glycerone phosphate. sn-Glycerol 3-phosphate + FAD <=> Glycerone phosphate + FADH2 (R00848, EC 1.1.5.3). Catalysed by glycerol-3-phosphate dehydrogenase: XF36_04190.
D-Ribulose 5-phosphate <=> D-Xylulose 5-phosphate (R01529, EC 5.1.3.1). Catalysed by ribulose-phosphate 3-epimerase: XF36_11295.
2-Polyprenyl-6-methoxy-1,4-benzoquinone <=> 2-Polyprenyl-3-methyl-6-methoxy-1,4-benzoquinone. 2-Polyprenyl-6-methoxy-1,4-benzoquinone + S-Adenosyl-L-methionine <=> 2-Polyprenyl-3-methyl-6-methoxy-1,4-benzoquinone + S-Adenosyl-L-homocysteine (R08774). Catalysed by demethylmenaquinone methyltransferase / 2-methoxy-6-polyprenyl-1,4-benzoquinol methylase: XF36_00640.
D-Fructose 6-phosphate <=> D-Fructose 1,6-bisphosphate. ATP + D-Fructose 6-phosphate <=> ADP + D-Fructose 1,6-bisphosphate (R00756, EC 2.7.1.11). Catalysed by 6-phosphofructokinase 1: XF36_26170.
D-Fructose 1,6-bisphosphate <=> Glycerone phosphate + D-Glyceraldehyde 3-phosphate (R01068, EC 4.1.2.13). Catalysed by fructose-bisphosphate aldolase, class II: XF36_27080.
D-Glyceraldehyde 3-phosphate <=> Glycerone phosphate (R01015, EC 5.3.1.1). Catalysed by triosephosphate isomerase (TIM): XF36_11225.
D-Glyceraldehyde 3-phosphate <=> 3-Phospho-D-glyceroyl phosphate. D-Glyceraldehyde 3-phosphate + Orthophosphate + NAD+ <=> 3-Phospho-D-glyceroyl phosphate + NADH + H+ (R01061, EC 1.2.1.12). Catalysed by glyceraldehyde 3-phosphate dehydrogenase (phosphorylating): XF36_11235.
D-Glyceraldehyde 3-phosphate + D-Fructose 6-phosphate <=> D-Erythrose 4-phosphate + D-Xylulose 5-phosphate. D-Fructose 6-phosphate + D-Glyceraldehyde 3-phosphate <=> D-Erythrose 4-phosphate + D-Xylulose 5-phosphate (R01067, EC 2.2.1.1). Catalysed by transketolase: XF36_11150, XF36_19885, XF36_19890.
D-Glyceraldehyde 3-phosphate + Sedoheptulose 7-phosphate <=> D-Xylulose 5-phosphate + D-Ribose 5-phosphate. Sedoheptulose 7-phosphate + D-Glyceraldehyde 3-phosphate <=> D-Ribose 5-phosphate + D-Xylulose 5-phosphate (R01641, EC 2.2.1.1). Catalysed by transketolase: XF36_11150, XF36_19885, XF36_19890.
D-Ribose 5-phosphate <=> 5-Phospho-alpha-D-ribose 1-diphosphate. ATP + D-Ribose 5-phosphate <=> AMP + 5-Phospho-alpha-D-ribose 1-diphosphate (R01049, EC 2.7.6.1). Catalysed by ribose-phosphate pyrophosphokinase: XF36_21075.
D-Ribose 5-phosphate <=> D-Ribulose 5-phosphate (R01056, EC 5.3.1.6). Catalysed by ribose 5-phosphate isomerase B: XF36_02945, XF36_22920.
D-Glyceraldehyde 3-phosphate + Sedoheptulose 7-phosphate <=> D-Erythrose 4-phosphate + D-Fructose 6-phosphate. Sedoheptulose 7-phosphate + D-Glyceraldehyde 3-phosphate <=> D-Erythrose 4-phosphate + D-Fructose 6-phosphate (R08575, EC 2.2.1.2). Catalysed by transaldolase: XF36_11155.
D-Fructose 6-phosphate <=> D-Fructose 1,6-bisphosphate. D-Fructose 1,6-bisphosphate + H2O <=> D-Fructose 6-phosphate + Orthophosphate (R00762, EC 3.1.3.11). Catalysed by fructose-1,6-bisphosphatase II: XF36_20585.
L-2-Aminoadipate <=> 2-Oxoadipate. L-2-Aminoadipate + 2-Oxoglutarate <=> 2-Oxoadipate + L-Glutamate (R01939, EC 2.6.1.39). Catalysed by 2-aminoadipate transaminase: XF36_25430.
2-Oxoadipate <=> Glutaryl-CoA. 2-Oxoadipate + CoA + NAD+ <=> Glutaryl-CoA + CO2 + NADH + H+ (R01933, EC 1.2.1.-). Catalysed by dihydrolipoyl dehydrogenase: XF36_08770, XF36_10375; 2-oxoglutarate dehydrogenase E2 component (dihydrolipoamide succinyltransferase): XF36_06165.
Glutaryl-CoA <=> Crotonoyl-CoA. Glutaryl-CoA + Electron-transferring flavoprotein <=> Crotonoyl-CoA + Reduced electron-transferring flavoprotein + CO2 (R02488, EC 1.3.8.6). Catalysed by glutaryl-CoA dehydrogenase: XF36_09645, XF36_22480.
Cephalosporin C <=> (7R)-7-(5-Carboxy-5-oxopentanoyl)aminocephalosporinate. Cephalosporin C + H2O + Oxygen <=> (7R)-7-(5-Carboxy-5-oxopentanoyl)aminocephalosporinate + Ammonia + Hydrogen peroxide (R07400, EC 1.4.3.3). Catalysed by D-amino-acid oxidase: XF36_00345.
Indole <=> L-Tryptophan. L-Serine + Indole <=> L-Tryptophan + H2O (R00674, EC 4.2.1.20). Catalysed by tryptophan synthase alpha chain: XF36_23820; tryptophan synthase beta chain: XF36_23825; tryptophan synthase beta chain: XF36_11210.
Urea <=> Urea-1-carboxylate. ATP + Urea + HCO3- <=> ADP + Orthophosphate + Urea-1-carboxylate (R00774, EC 6.3.4.6). Catalysed by urea/guanidine carboxylase: XF36_10875.
Urea-1-carboxylate <=> CO2. Urea-1-carboxylate + H2O <=> 2 CO2 + 2 Ammonia (R00005, EC 3.5.1.54). Catalysed by allophanate hydrolase: XF36_01005.
Propanoyl-CoA <=> (S)-Methylmalonyl-CoA. ATP + Propanoyl-CoA + HCO3- <=> ADP + Orthophosphate + (S)-Methylmalonyl-CoA (R01859, EC 6.4.1.3). Catalysed by acetyl-CoA/propionyl-CoA/long-chain acyl-CoA carboxylase, biotin carboxylase, biotin carboxyl carrier protein: XF36_01865; propionyl-CoA/long-chain acyl-CoA carboxylase carboxyl transferase subunit: XF36_01940; acyl-CoA carboxylase epsilon subunit: XF36_01935.
Prephenate <=> 3-(4-Hydroxyphenyl)pyruvate. Prephenate + NAD+ <=> 3-(4-Hydroxyphenyl)pyruvate + CO2 + NADH + H+ (R01728, EC 1.3.1.12). Catalysed by prephenate dehydrogenase: XF36_23615.
Isocitrate <=> Oxalosuccinate. Isocitrate + NADP+ <=> Oxalosuccinate + NADPH + H+ (R01899, EC 1.1.1.42). Catalysed by isocitrate dehydrogenase: XF36_01670.
Oxalosuccinate <=> 2-Oxoglutarate. Oxalosuccinate <=> 2-Oxoglutarate + CO2 (R00268, EC 1.1.1.42). Catalysed by isocitrate dehydrogenase: XF36_01670.
(S)-Malate <=> Fumarate. (S)-Malate <=> Fumarate + H2O (R01082, EC 4.2.1.2). Catalysed by fumarate hydratase, class I: XF36_08600; fumarate hydratase, class II: aspA (XF36_20590).
D-Glucose 1-phosphate <=> alpha-D-Glucose 6-phosphate (R00959, EC 5.4.2.2). Catalysed by phosphoglucomutase: XF36_09895.
alpha-D-Glucose 6-phosphate <=> beta-D-Glucose 6-phosphate (R02739, EC 5.3.1.9). Catalysed by glucose-6-phosphate isomerase: XF36_08930, XF36_11165.
beta-D-Glucose 6-phosphate <=> D-Glucono-1,5-lactone 6-phosphate. beta-D-Glucose 6-phosphate + NADP+ <=> D-Glucono-1,5-lactone 6-phosphate + NADPH + H+ (R02736, EC 1.1.1.363, 1.1.1.49). Catalysed by glucose-6-phosphate 1-dehydrogenase: XF36_09770, XF36_11170, XF36_21190.
D-Glucono-1,5-lactone 6-phosphate <=> 6-Phospho-D-gluconate. D-Glucono-1,5-lactone 6-phosphate + H2O <=> 6-Phospho-D-gluconate (R02035, EC 3.1.1.31). Catalysed by 6-phosphogluconolactonase: XF36_11180.
6-Phospho-D-gluconate <=> D-Ribulose 5-phosphate. 6-Phospho-D-gluconate + NADP+ <=> D-Ribulose 5-phosphate + CO2 + NADPH + H+ (R01528, EC 1.1.1.44). Catalysed by 6-phosphogluconate dehydrogenase: XF36_04155, XF36_25490.
6-Phospho-D-gluconate <=> D-Ribulose 5-phosphate. 6-Phospho-D-gluconate + NAD+ <=> D-Ribulose 5-phosphate + CO2 + NADH + H+ (R10221, EC 1.1.1.343). Catalysed by 6-phosphogluconate dehydrogenase: XF36_04155, XF36_25490.
beta-D-Glucose 6-phosphate <=> D-Glucono-1,5-lactone 6-phosphate. beta-D-Glucose 6-phosphate + NAD+ <=> D-Glucono-1,5-lactone 6-phosphate + NADH + H+ (R10907, EC 1.1.1.363). Catalysed by glucose-6-phosphate 1-dehydrogenase: XF36_09770, XF36_11170, XF36_21190.
alpha-D-Glucose 6-phosphate <=> beta-D-Fructose 6-phosphate (R02740, EC 5.3.1.9). Catalysed by glucose-6-phosphate isomerase: XF36_08930, XF36_11165.
alpha-D-Glucose 6-phosphate <=> D-Fructose 6-phosphate (R13199, EC 5.3.1.9). Catalysed by glucose-6-phosphate isomerase: XF36_08930, XF36_11165.
D-Glucose 1-phosphate <=> D-Glucose 6-phosphate (R08639, EC 5.4.2.2). Catalysed by phosphoglucomutase: XF36_09895.
D-Glucose 6-phosphate <=> D-Glucose. ATP + D-Glucose <=> ADP + D-Glucose 6-phosphate (R00299, EC 2.7.1.2). Catalysed by glucokinase: XF36_08075, XF36_16365.
D-Gluconic acid <=> 6-Phospho-D-gluconate. ATP + D-Gluconic acid <=> ADP + 6-Phospho-D-gluconate (R01737, EC 2.7.1.12). Catalysed by gluconokinase: XF36_19620.
D-Glucose 6-phosphate <=> D-Fructose 6-phosphate (R00771, EC 5.3.1.9). Catalysed by glucose-6-phosphate isomerase: XF36_08930, XF36_11165.
D-Glucose 6-phosphate <=> 1D-myo-Inositol 3-phosphate (R07324, EC 5.5.1.4). Catalysed by myo-inositol-1-phosphate synthase: XF36_27545.
1D-myo-Inositol 3-phosphate <=> myo-Inositol. 1D-myo-Inositol 3-phosphate + H2O <=> myo-Inositol + Orthophosphate (R01187, EC 3.1.3.25). Catalysed by myo-inositol-1(or 4)-monophosphatase: XF36_00625, XF36_14500, XF36_25105.
Starch <=> D-Glucose 1-phosphate. Starch + Orthophosphate <=> Amylose + D-Glucose 1-phosphate (R02111, EC 2.4.1.1). Catalysed by glycogen phosphorylase: XF36_19195; 4-alpha-glucanotransferase: XF36_22520.
Starch <=> Maltose + Dextrin. Starch <=> Dextrin + Maltose (R02112, EC 3.2.1.133). Catalysed by cyclomaltodextrinase / maltogenic alpha-amylase / neopullulanase: XF36_05580.
Maltodextrin <=> Maltose. Maltodextrin + H2O <=> Maltose (R11262, EC 3.2.1.133). Catalysed by cyclomaltodextrinase / maltogenic alpha-amylase / neopullulanase: XF36_05580.
alpha,alpha-Trehalose <=> D-Glucose. alpha,alpha-Trehalose + Orthophosphate <=> D-Glucose + beta-D-Glucose 1-phosphate (R02727, EC 2.4.1.64). Catalysed by alpha,alpha-trehalose phosphorylase: XF36_10105.
L-Homoserine <=> O-Succinyl-L-homoserine. Succinyl-CoA + L-Homoserine <=> CoA + O-Succinyl-L-homoserine (R01777, EC 2.3.1.46). Catalysed by homoserine O-acetyltransferase/O-succinyltransferase: XF36_07420, XF36_16960.
O-Succinyl-L-homoserine <=> Succinate + L-Cystathionine. O-Succinyl-L-homoserine + L-Cysteine <=> L-Cystathionine + Succinate (R03260, EC 2.5.1.48). Catalysed by cystathionine gamma-synthase: XF36_20670.
Succinate <=> Succinyl-CoA. ATP + Succinate + CoA <=> ADP + Orthophosphate + Succinyl-CoA (R00405, EC 6.2.1.5). Catalysed by succinyl-CoA synthetase alpha subunit: XF36_01615; succinyl-CoA synthetase beta subunit: XF36_01610.
Succinate <=> Fumarate. Quinone + Succinate <=> Hydroquinone + Fumarate (R02164, EC 1.3.5.1). Catalysed by succinate dehydrogenase flavoprotein subunit: sdhA (XF36_05755), sdhA (XF36_05770); succinate dehydrogenase iron-sulfur subunit: XF36_05760, XF36_05775; succinate dehydrogenase cytochrome b subunit: XF36_05750.
L-Threonine <=> Glycine. L-Threonine <=> Glycine + Acetaldehyde (R00751, EC 4.1.2.48). Catalysed by threonine aldolase: XF36_22960.
L-Threonine <=> 2-Oxobutanoate. L-Threonine <=> 2-Oxobutanoate + Ammonia (R00996, EC 4.3.1.19). Catalysed by threonine dehydratase: XF36_02065, XF36_04175, XF36_20660.
gamma-Carotene <=> Chlorobactene. gamma-Carotene + 2 Acceptor <=> Chlorobactene + 2 Reduced acceptor (R07541, EC 1.3.99.39). Catalysed by carotenoid phi-ring synthase / carotenoid chi-ring synthase: XF36_09615.
beta-Citronellol <=> (R)-(+)-Citronellal. beta-Citronellol + NAD+ <=> (R)-(+)-Citronellal + NADH + H+ (R10125, EC 1.1.1.-). Catalysed by citronellol/citronellal dehydrogenase: XF36_10795.
Penicillin <=> Penicilloic acid. Penicillin + H2O <=> Penicilloic acid (R06363, EC 3.5.2.6). Catalysed by beta-lactamase class A: XF36_21855, XF36_21865.
Fe-coproporphyrin III <=> Coproporphyrin III. Fe-coproporphyrin III + 2 H+ <=> Coproporphyrin III + Fe2+ (R11329, EC 4.99.1.9). Catalysed by protoporphyrin/coproporphyrin ferrochelatase: XF36_09275.
Aminofructose 6-phosphate <=> Iminoerythrose 4-phosphate. Aminofructose 6-phosphate + D-Ribose 5-phosphate <=> Iminoerythrose 4-phosphate + Sedoheptulose 7-phosphate (R06590, EC 2.2.1.1). Catalysed by transketolase: XF36_11150, XF36_19885, XF36_19890.
AMP <=> ADP. ATP + AMP <=> 2 ADP (R00127, EC 2.7.4.3). Catalysed by adenylate kinase: XF36_01280.
IMP <=> 1-(5'-Phosphoribosyl)-5-formamido-4-imidazolecarboxamide. IMP + H2O <=> 1-(5'-Phosphoribosyl)-5-formamido-4-imidazolecarboxamide (R01127, EC 3.5.4.10). Catalysed by phosphoribosylaminoimidazolecarboxamide formyltransferase / IMP cyclohydrolase: purH (XF36_01635).
IMP <=> Xanthosine 5'-phosphate. IMP + NAD+ + H2O <=> Xanthosine 5'-phosphate + NADH + H+ (R01130, EC 1.1.1.205). Catalysed by IMP dehydrogenase: XF36_01535, XF36_01540.
Xanthosine 5'-phosphate <=> Xanthine. Xanthosine 5'-phosphate + Diphosphate <=> Xanthine + 5-Phospho-alpha-D-ribose 1-diphosphate (R02142, EC 2.4.2.8). Catalysed by hypoxanthine phosphoribosyltransferase: XF36_26215.
Xanthosine 5'-phosphate <=> Xanthosine. Xanthosine 5'-phosphate + H2O <=> Xanthosine + Orthophosphate (R02719, EC 3.1.3.5). Catalysed by 5'-nucleotidase: XF36_03555; 5'-nucleotidase: XF36_02955.
Xanthosine <=> Xanthine. Xanthosine + Orthophosphate <=> Xanthine + alpha-D-Ribose 1-phosphate (R02297, EC 2.4.2.1). Catalysed by purine-nucleoside phosphorylase: XF36_01815.
Sulfate <=> Adenylyl sulfate. ATP + Sulfate <=> Diphosphate + Adenylyl sulfate (R00529, EC 2.7.7.4). Catalysed by sulfate adenylyltransferase subunit 1: XF36_16765; sulfate adenylyltransferase subunit 2: XF36_16760.
L-Asparagine <=> L-Aspartate. ATP + L-Aspartate + L-Glutamine + H2O <=> AMP + Diphosphate + L-Asparagine + L-Glutamate (R00578, EC 6.3.5.4). Catalysed by asparagine synthase (glutamine-hydrolysing): XF36_03975, XF36_08855, XF36_24030.
5-Phosphoribosylamine <=> 5-Phospho-alpha-D-ribose 1-diphosphate. 5-Phosphoribosylamine + Diphosphate + L-Glutamate <=> L-Glutamine + 5-Phospho-alpha-D-ribose 1-diphosphate + H2O (R01072, EC 2.4.2.14). Catalysed by amidophosphoribosyltransferase: XF36_22870.
L-Leucine <=> 4-Methyl-2-oxopentanoate. L-Leucine + H2O + NAD+ <=> 4-Methyl-2-oxopentanoate + Ammonia + NADH + H+ (R01088, EC 1.4.1.9). Catalysed by leucine dehydrogenase: XF36_27655.
L-Leucine <=> 4-Methyl-2-oxopentanoate. L-Leucine + 2-Oxoglutarate <=> 4-Methyl-2-oxopentanoate + L-Glutamate (R01090, EC 2.6.1.42). Catalysed by branched-chain amino acid aminotransferase: XF36_08805.
Butanoyl-CoA <=> Crotonoyl-CoA. Butanoyl-CoA + FAD <=> FADH2 + Crotonoyl-CoA (R01175, EC 1.3.3.6, 1.3.8.7). Catalysed by acyl-CoA oxidase: XF36_25955; acyl-CoA dehydrogenase: XF36_00215, XF36_03310, XF36_10180, XF36_12160, XF36_16120, XF36_18390, XF36_24400.
alpha-D-Glucose <=> beta-D-Glucose (R01602, EC 5.1.3.3). Catalysed by aldose 1-epimerase: XF36_09825.
beta-D-Glucose <=> beta-D-Glucose 6-phosphate. ATP + beta-D-Glucose <=> ADP + beta-D-Glucose 6-phosphate (R01600, EC 2.7.1.2). Catalysed by glucokinase: XF36_08075, XF36_16365.
beta-D-Glucose <=> beta-D-Glucose 6-phosphate. Polyphosphate + beta-D-Glucose <=> Polyphosphate + beta-D-Glucose 6-phosphate (R02187, EC 2.7.1.63). Catalysed by polyphosphate glucokinase: XF36_09890.
alpha-D-Glucose <=> alpha-D-Glucose 6-phosphate. ATP + alpha-D-Glucose <=> ADP + alpha-D-Glucose 6-phosphate (R01786, EC 2.7.1.2). Catalysed by glucokinase: XF36_08075, XF36_16365.
(S)-3-Hydroxybutanoyl-CoA <=> Acetoacetyl-CoA. (S)-3-Hydroxybutanoyl-CoA + NAD+ <=> Acetoacetyl-CoA + NADH + H+ (R01975, EC 1.1.1.35). Catalysed by 3-hydroxyacyl-CoA dehydrogenase / enoyl-CoA hydratase / 3-hydroxybutyryl-CoA epimerase: XF36_22005.
alpha-D-Glucose <=> alpha-D-Glucose 6-phosphate. Polyphosphate + alpha-D-Glucose <=> Polyphosphate + alpha-D-Glucose 6-phosphate (R02189, EC 2.7.1.63). Catalysed by polyphosphate glucokinase: XF36_09890.
N-Acetylornithine <=> N-Acetyl-L-glutamate 5-semialdehyde. N-Acetylornithine + 2-Oxoglutarate <=> N-Acetyl-L-glutamate 5-semialdehyde + L-Glutamate (R02283, EC 2.6.1.11). Catalysed by acetylornithine/N-succinyldiaminopimelate aminotransferase: XF36_14110.
Long-chain alcohol <=> Wax ester. Long-chain acyl-CoA + Long-chain alcohol <=> CoA + Wax ester (R13459, EC 2.3.1.75). Catalysed by wax synthase / diacylglycerol O-acyltransferase: XF36_02270, XF36_08205, XF36_18480.
(R,R)-Butane-2,3-diol <=> (R)-Acetoin. (R,R)-Butane-2,3-diol + NAD+ <=> (R)-Acetoin + NADH + H+ (R02946, EC 1.1.1.4). Catalysed by (R,R)-butanediol dehydrogenase / meso-butanediol dehydrogenase / diacetyl reductase: XF36_11545; meso-butanediol dehydrogenase / (S,S)-butanediol dehydrogenase / diacetyl reductase: XF36_14320.
(S)-3-Hydroxybutanoyl-CoA <=> Crotonoyl-CoA. (S)-3-Hydroxybutanoyl-CoA <=> Crotonoyl-CoA + H2O (R03026, EC 4.2.1.17). Catalysed by enoyl-CoA hydratase: XF36_00740, XF36_04540, XF36_19155; 3-hydroxyacyl-CoA dehydrogenase / enoyl-CoA hydratase / 3-hydroxybutyryl-CoA epimerase: XF36_22005.
(S)-2-Methylbutanoyl-CoA <=> 2-Methylbut-2-enoyl-CoA. (S)-2-Methylbutanoyl-CoA + Acceptor <=> 2-Methylbut-2-enoyl-CoA + Reduced acceptor (R03172, EC 1.3.8.5, 1.3.8.7). Catalysed by acyl-CoA dehydrogenase: XF36_00215, XF36_03310, XF36_10180, XF36_12160, XF36_16120, XF36_18390, XF36_24400; short-chain 2-methylacyl-CoA dehydrogenase: XF36_26125.
Links (S)-2-Methylbutanoyl-CoA and CoA. (S)-2-Methylbutanoyl-CoA + Enzyme N6-(dihydrolipoyl)lysine <=> CoA + [Dihydrolipoyllysine-residue (2-methylpropanoyl)transferase] S-(2-methylbutanoyl)dihydrolipoyllysine (R03174, EC 2.3.1.168). Catalysed by 2-oxoisovalerate dehydrogenase E2 component (dihydrolipoyl transacylase): XF36_05695, XF36_27310.
(S,S)-Butane-2,3-diol <=> (S)-Acetoin. (S,S)-Butane-2,3-diol + NAD+ <=> (S)-Acetoin + NADH + H+ (R03707, EC 1.1.1.76). Catalysed by meso-butanediol dehydrogenase / (S,S)-butanediol dehydrogenase / diacetyl reductase: XF36_14320.
5-Phosphoribosylamine <=> 5'-Phosphoribosylglycinamide. ATP + 5-Phosphoribosylamine + Glycine <=> ADP + Orthophosphate + 5'-Phosphoribosylglycinamide (R04144, EC 6.3.4.13). Catalysed by phosphoribosylamine---glycine ligase: XF36_22980.
5'-Phosphoribosylglycinamide <=> 5'-Phosphoribosyl-N-formylglycinamide. 10-Formyltetrahydrofolate + 5'-Phosphoribosylglycinamide <=> Tetrahydrofolate + 5'-Phosphoribosyl-N-formylglycinamide (R04325, EC 2.1.2.2). Catalysed by phosphoribosylglycinamide formyltransferase 1: XF36_01630.
5'-Phosphoribosyl-N-formylglycinamide <=> 2-(Formamido)-N1-(5'-phosphoribosyl)acetamidine. ATP + 5'-Phosphoribosyl-N-formylglycinamide + L-Glutamine + H2O <=> ADP + Orthophosphate + 2-(Formamido)-N1-(5'-phosphoribosyl)acetamidine + L-Glutamate (R04463, EC 6.3.5.3). Catalysed by phosphoribosylformylglycinamidine synthase subunit PurS: XF36_22890; phosphoribosylformylglycinamidine synthase subunit PurQ / glutaminase: XF36_22885; phosphoribosylformylglycinamidine synthase subunit PurL: XF36_22880.
2-(Formamido)-N1-(5'-phosphoribosyl)acetamidine <=> Aminoimidazole ribotide. ATP + 2-(Formamido)-N1-(5'-phosphoribosyl)acetamidine <=> ADP + Orthophosphate + Aminoimidazole ribotide (R04208, EC 6.3.3.1). Catalysed by phosphoribosylformylglycinamidine cyclo-ligase: XF36_22865.
Aminoimidazole ribotide <=> 5-Carboxyamino-1-(5-phospho-D-ribosyl)imidazole. ATP + Aminoimidazole ribotide + HCO3- <=> ADP + Orthophosphate + 5-Carboxyamino-1-(5-phospho-D-ribosyl)imidazole (R07404, EC 6.3.4.18). Catalysed by 5-(carboxyamino)imidazole ribonucleotide synthase: XF36_01980.
5-Carboxyamino-1-(5-phospho-D-ribosyl)imidazole <=> 1-(5-Phospho-D-ribosyl)-5-amino-4-imidazolecarboxylate (R07405, EC 5.4.99.18). Catalysed by 5-(carboxyamino)imidazole ribonucleotide mutase: XF36_01985.
1-(5-Phospho-D-ribosyl)-5-amino-4-imidazolecarboxylate <=> 1-(5'-Phosphoribosyl)-5-amino-4-(N-succinocarboxamide)-imidazole. ATP + 1-(5-Phospho-D-ribosyl)-5-amino-4-imidazolecarboxylate + L-Aspartate <=> ADP + Orthophosphate + 1-(5'-Phosphoribosyl)-5-amino-4-(N-succinocarboxamide)-imidazole (R04591, EC 6.3.2.6). Catalysed by phosphoribosylaminoimidazole-succinocarboxamide synthase: XF36_22945.
1-(5'-Phosphoribosyl)-5-amino-4-(N-succinocarboxamide)-imidazole <=> 1-(5'-Phosphoribosyl)-5-amino-4-imidazolecarboxamide. 1-(5'-Phosphoribosyl)-5-amino-4-(N-succinocarboxamide)-imidazole <=> Fumarate + 1-(5'-Phosphoribosyl)-5-amino-4-imidazolecarboxamide (R04559, EC 4.3.2.2). Catalysed by adenylosuccinate lyase: XF36_22950.
1-(5'-Phosphoribosyl)-5-amino-4-imidazolecarboxamide <=> 1-(5'-Phosphoribosyl)-5-formamido-4-imidazolecarboxamide. 10-Formyltetrahydrofolate + 1-(5'-Phosphoribosyl)-5-amino-4-imidazolecarboxamide <=> Tetrahydrofolate + 1-(5'-Phosphoribosyl)-5-formamido-4-imidazolecarboxamide (R04560, EC 2.1.2.3). Catalysed by phosphoribosylaminoimidazolecarboxamide formyltransferase / IMP cyclohydrolase: purH.
5'-Phosphoribosylglycinamide <=> 5'-Phosphoribosyl-N-formylglycinamide. Formate + ATP + 5'-Phosphoribosylglycinamide <=> ADP + Orthophosphate + 5'-Phosphoribosyl-N-formylglycinamide (R06974, EC 6.3.1.21). Catalysed by phosphoribosylglycinamide formyltransferase 2: XF36_11185.
(2S,3S)-3-Hydroxy-2-methylbutanoyl-CoA <=> 2-Methylacetoacetyl-CoA. (2S,3S)-3-Hydroxy-2-methylbutanoyl-CoA + NAD+ <=> 2-Methylacetoacetyl-CoA + NADH + H+ (R04203, EC 1.1.1.35). Catalysed by 3-hydroxyacyl-CoA dehydrogenase / enoyl-CoA hydratase / 3-hydroxybutyryl-CoA epimerase: XF36_22005.
(2S,3S)-3-Hydroxy-2-methylbutanoyl-CoA <=> 2-Methylbut-2-enoyl-CoA. (2S,3S)-3-Hydroxy-2-methylbutanoyl-CoA <=> 2-Methylbut-2-enoyl-CoA + H2O (R04204, EC 4.2.1.17). Catalysed by enoyl-CoA hydratase: XF36_00740, XF36_04540, XF36_19155; 3-hydroxyacyl-CoA dehydrogenase / enoyl-CoA hydratase / 3-hydroxybutyryl-CoA epimerase: XF36_22005.
2-Octaprenyl-6-methoxy-1,4-benzoquinone <=> 2-Octaprenyl-3-methyl-6-methoxy-1,4-benzoquinone. 2-Octaprenyl-6-methoxy-1,4-benzoquinone + S-Adenosyl-L-methionine <=> 2-Octaprenyl-3-methyl-6-methoxy-1,4-benzoquinone + S-Adenosyl-L-homocysteine (R04990). Catalysed by demethylmenaquinone methyltransferase / 2-methoxy-6-polyprenyl-1,4-benzoquinol methylase: XF36_00640.
Ethanol <=> Acetaldehyde. Ethanol + 2 Ferricytochrome c <=> 2 Ferrocytochrome c + Acetaldehyde + 2 H+ (R05198, EC 1.1.2.8). Catalysed by alcohol dehydrogenase (cytochrome c): XF36_14225.
Diplopterol <=> Squalene. Squalene + H2O <=> Diplopterol (R07323, EC 4.2.1.129). Catalysed by squalene-hopene/tetraprenyl-beta-curcumene cyclase: XF36_18915.
Butanoyl-CoA <=> Crotonoyl-CoA. Butanoyl-CoA + NADP+ <=> Crotonoyl-CoA + NADPH + H+ (R09738, EC 1.3.1.86). Catalysed by crotonyl-CoA reductase: XF36_19290.
dTDP-6-deoxy-beta-L-talose <=> dTDP-L-rhamnose (R10279, EC 5.1.3.25). Catalysed by dTDP-L-rhamnose 4-epimerase: XF36_23645.
meso-2,3-Butanediol <=> (S)-Acetoin. meso-2,3-Butanediol + NAD+ <=> (S)-Acetoin + NADH + H+ (R10504, EC 1.1.1.-). Catalysed by (R,R)-butanediol dehydrogenase / meso-butanediol dehydrogenase / diacetyl reductase: XF36_11545.
meso-2,3-Butanediol <=> (R)-Acetoin. meso-2,3-Butanediol + NAD+ <=> (R)-Acetoin + NADH + H+ (R10505, EC 1.1.1.-). Catalysed by meso-butanediol dehydrogenase / (S,S)-butanediol dehydrogenase / diacetyl reductase: XF36_14320.
Very-long-chain acyl-CoA <=> Very-long-chain alpha-carboxyacyl-CoA. ATP + Very-long-chain acyl-CoA + HCO3- <=> ADP + Orthophosphate + Very-long-chain alpha-carboxyacyl-CoA (R13256, EC 6.4.1.-). Catalysed by acetyl-CoA/propionyl-CoA/long-chain acyl-CoA carboxylase, biotin carboxylase, biotin carboxyl carrier protein: XF36_01865; propionyl-CoA/long-chain acyl-CoA carboxylase carboxyl transferase subunit: XF36_01940; acyl-CoA carboxylase epsilon subunit: XF36_01935.
Tabtoxinine-beta-lactam <=> N1-Acetyl-tabtoxinine-beta-lactam. Acetyl-CoA + Tabtoxinine-beta-lactam <=> CoA + N1-Acetyl-tabtoxinine-beta-lactam (R10893, EC 2.3.1.-). Catalysed by acetyltransferase: XF36_17160.
Bilirubin <=> Biliverdin. Bilirubin + Oxidised coenzyme F420-(gamma-Glu)n <=> Biliverdin + Reduced coenzyme F420-(gamma-Glu)n (R12481, EC 1.3.98.-). Catalysed by F420H(2)-dependent biliverdin reductase: XF36_03855.
Links Very-long-chain acyl-[acyl-carrier protein] and Very-long-chain trans-2-enoyl-[acyl-carrier protein]. Very-long-chain acyl-[acyl-carrier protein] + NAD+ <=> Very-long-chain trans-2-enoyl-[acyl-carrier protein] + NADH + H+ (R13265, EC 1.3.1.118). Catalysed by meromycolic acid enoyl-[acyl-carrier protein] reductase: XF36_09270.
UDP-glucose <=> D-Glucose 1-phosphate. UTP + D-Glucose 1-phosphate <=> Diphosphate + UDP-glucose (R00289, EC 2.7.7.9). Catalysed by UTP--glucose-1-phosphate uridylyltransferase: XF36_21295.
UDP-glucose <=> Amylose. UDP-glucose + Amylose <=> UDP + Amylose (R00292, EC 2.4.1.11). Catalysed by glycogen synthase: XF36_19100.
D-Fructose <=> D-Fructose 6-phosphate. ATP + D-Fructose <=> ADP + D-Fructose 6-phosphate (R00760, EC 2.7.1.4). Catalysed by fructokinase: XF36_04775.
Sucrose <=> D-Fructose. Sucrose + H2O <=> D-Fructose + D-Glucose (R00801, EC 3.2.1.20). Catalysed by alpha-glucosidase: XF36_05400.
UDP-glucose <=> alpha,alpha'-Trehalose 6-phosphate. UDP-glucose + alpha-D-Glucose 6-phosphate <=> UDP + alpha,alpha'-Trehalose 6-phosphate (R02737, EC 2.4.1.15). Catalysed by trehalose 6-phosphate synthase: XF36_26455.
alpha,alpha'-Trehalose 6-phosphate <=> alpha,alpha-Trehalose. alpha,alpha'-Trehalose 6-phosphate + H2O <=> alpha,alpha-Trehalose + Orthophosphate (R02778, EC 3.1.3.12). Catalysed by trehalose 6-phosphate phosphatase: XF36_26450.
(S)-3-Methyl-2-oxopentanoic acid + Enzyme N6-(lipoyl)lysine <=> [Dihydrolipoyllysine-residue (2-methylpropanoyl)transferase] S-(2-methylbutanoyl)dihydrolipoyllysine + CO2 (R04225, EC 1.2.4.4). Catalysed by 2-oxoisovalerate dehydrogenase E1 component subunit alpha: XF36_05685, XF36_27320; 2-oxoisovalerate dehydrogenase E1 component subunit beta: XF36_05690, XF36_27315.
Prephytoene diphosphate <=> all-trans-Phytoene + Diphosphate (R07270, EC 2.5.1.32). Catalysed by 15-cis-phytoene synthase: XF36_08145.
Enzyme N6-(dihydrolipoyl)lysine + NAD+ <=> Enzyme N6-(lipoyl)lysine + NADH + H+ (R07618, EC 1.8.1.4). Catalysed by dihydrolipoyl dehydrogenase: XF36_08770, XF36_10375.
Long-chain acyl-[acyl-carrier protein] + NAD+ <=> Long-chain trans-2-enoyl-[acyl-carrier protein] + NADH + H+ (R13261, EC 1.3.1.118). Catalysed by meromycolic acid enoyl-[acyl-carrier protein] reductase: XF36_09270.

Other genes on the map
XF36_27440: nitric oxide synthase oxygenase [K00491; EC 1.14.14.47]
XF36_11000: glutamine amidotransferase class-II [K07008; EC 3.5.1.118]
XF36_12240: L-lysine 6-monooxygenase [K10531; EC 1.14.13.195, 1.14.13.196]
XF36_26580: L-lysine 6-monooxygenase [K10531; EC 1.14.13.195, 1.14.13.196]
XF36_24020: hypothetical protein [K22952; EC 4.1.99.24]

This pathway is Biosynthesis of secondary metabolites - Pseudonocardia sp. HH130629-09.
KEGG pathway pseh01110

Modules complete in this genome
Valine/isoleucine biosynthesis, pyruvate => valine / 2-oxobutanoate => isoleucine (M00019)
C10-C20 isoprenoid biosynthesis, bacteria (M00364)
C10-C20 isoprenoid biosynthesis, archaea (M00365)
Histidine biosynthesis, PRPP => histidine (M00026)
Glyoxylate cycle (M00012)
Pantothenate biosynthesis, valine/L-aspartate => pantothenate (M00119)
Threonine biosynthesis, aspartate => homoserine => threonine (M00018)
C5 isoprenoid biosynthesis, non-mevalonate pathway (M00096)
Lycopene biosynthesis, geranylgeranyl-PP => lycopene (M00097)
Leucine biosynthesis, 2-oxoisovalerate => 2-oxoisocaproate (M00432)
Siroheme biosynthesis, glutamyl-tRNA => siroheme (M00846)
dTDP-L-Rha biosynthesis, Glc-1P => dTDP-L-Rha (M00793)

Related pathways
Glycolysis / Gluconeogenesis; Citrate cycle (TCA cycle); Pentose phosphate pathway; Ascorbate and aldarate metabolism; Ubiquinone and other terpenoid-quinone biosynthesis; Arginine biosynthesis; Purine metabolism; Alanine, aspartate and glutamate metabolism; Glycine, serine and threonine metabolism; Monobactam biosynthesis; Cysteine and methionine metabolism; Valine, leucine and isoleucine degradation; Valine, leucine and isoleucine biosynthesis; Lysine biosynthesis; Penicillin and cephalosporin biosynthesis; Histidine metabolism; Tryptophan metabolism; Phenylalanine, tyrosine and tryptophan biosynthesis; Novobiocin biosynthesis; Phenazine biosynthesis; Cyanoamino acid metabolism; Starch and sucrose metabolism; Streptomycin biosynthesis; Polyketide sugar unit biosynthesis; Acarbose and validamycin biosynthesis; Glycerophospholipid metabolism; alpha-Linolenic acid metabolism; Glyoxylate and dicarboxylate metabolism; Butanoate metabolism; Riboflavin metabolism; Pantothenate and CoA biosynthesis; Porphyrin metabolism; Terpenoid backbone biosynthesis; Carotenoid biosynthesis; Sesquiterpenoid and triterpenoid biosynthesis; Biosynthesis of various other secondary metabolites; Biosynthesis of various antibiotics; Type I polyketide structures; Biosynthesis of siderophore group nonribosomal peptides; Biosynthesis of vancomycin group antibiotics; Biosynthesis of type II polyketide products; Biosynthesis of enediyne antibiotics
